Cardiolipin Biosynthesis CL(20:2(11Z,14Z)/14:0/18:4(6Z,9Z,12Z,15Z)/18:0) (SMP0671569)

Organism: Rattus norvegicus
Category: Metabolite Pathway / Metabolic
Propagated by homology from SMP0228919

Description:
Cardiolipin (CL) is an important component of the inner mitochondrial membrane where it constitutes about 20% of the total lipid composition. It is essential for the optimal function of numerous enzymes that are involved in mitochondrial energy metabolism (Wikipedia). Cardiolipin biosynthesis occurs mainly in the mitochondria, but there also exists an alternative synthesis route for CDP-diacylglycerol that takes place in the endoplasmic reticulum. This second route may supplement this pathway. All membrane-localized enzymes are coloured dark green in the image. First, dihydroxyacetone phosphate (or glycerone phosphate) from glycolysis is used by the cytosolic enzyme glycerol-3-phosphate dehydrogenase [NAD(+)] to synthesize sn-glycerol 3-phosphate. Second, the mitochondrial outer membrane enzyme glycerol-3-phosphate acyltransferase esterifies an acyl-group to the sn-1 position of sn-glycerol 3-phosphate to form 1-acyl-sn-glycerol 3-phosphate (lysophosphatidic acid or LPA). Third, the enzyme 1-acyl-sn-glycerol-3-phosphate acyltransferase converts LPA into phosphatidic acid (PA or 1,2-diacyl-sn-glycerol 3-phosphate) by esterifying an acyl-group to the sn-2 position of the glycerol backbone. PA is then transferred to the inner mitochondrial membrane to continue cardiolipin synthesis. Fourth, magnesium-dependent phosphatidate cytidylyltransferase catalyzes the conversion of PA into CDP-diacylglycerol. Fifth, CDP-diacylglycerol--glycerol-3-phosphate 3-phosphatidyltransferase synthesizes phosphatidylglycerophosphate (PGP). Sixth, phosphatidylglycerophosphatase and protein-tyrosine phosphatase dephosphorylates PGP to form phosphatidylglycerol (PG). Last, cardiolipin synthase catalyzes the synthesis of cardiolipin by transferring a phosphatidyl group from a second CDP-diacylglycerol to PG. It requires a divalent metal cation cofactor.

References:
PMID 15057822, PMID 22673903, PMID 15489334, PMID 15632090